PlantCoreMetabolism v1.3.0 (sshameer/Sorghum): pentosephosphatepathway(oxidativebranch)
Organism: Zea mays
6 reactions and 12 genes.

1. GLU6PDEHYDROG-RXN:Glucose-6-phosphate 1-dehydrogenase (GLU6PDEHYDROG_RXN_p), EC 1.1.1.49
   NADP + GLC-6-P -> H+ + NADPH + D-6-P-GLUCONO-DELTA-LACTONE  (plastid)
   Genes: Zm00001d015288 or Zm00001d029502 or Zm00001d025015 or Zm00001d003252 or Zm00001d017119 or Zm00001d047587 or Zm00001d025288 or Zm00001d017760

2. 6PGLUCONOLACT-RXN:NIL (6PGLUCONOLACT_RXN_p), EC 3.1.1.31
   D-6-P-GLUCONO-DELTA-LACTONE + H2O -> H+ + CPD-2961  (plastid)
   Genes: Zm00001d029525 or Zm00001d006185 or Zm00001d022077 or Zm00001d032045

3. 6PGLUCONDEHYDROG-RXN:Phosphogluconate dehydrogenase (decarboxylating) (6PGLUCONDEHYDROG_RXN_p), EC 1.1.1.44
   NADP + CPD-2961 -> RIBULOSE-5P + NADPH + CARBON-DIOXIDE  (plastid)

4. GLU6PDEHYDROG-RXN:Glucose-6-phosphate 1-dehydrogenase (GLU6PDEHYDROG_RXN_c), EC 1.1.1.49
   NADP + GLC-6-P -> D-6-P-GLUCONO-DELTA-LACTONE + NADPH + H+  (cytoplasm)
   Genes: Zm00001d015288 or Zm00001d029502 or Zm00001d025015 or Zm00001d003252 or Zm00001d017119 or Zm00001d047587 or Zm00001d025288 or Zm00001d017760

5. 6PGLUCONOLACT-RXN:NIL (6PGLUCONOLACT_RXN_c), EC 3.1.1.31
   D-6-P-GLUCONO-DELTA-LACTONE + H2O -> CPD-2961 + H+  (cytoplasm)
   Genes: Zm00001d029525 or Zm00001d006185 or Zm00001d022077 or Zm00001d032045

6. 6PGLUCONDEHYDROG-RXN:Phosphogluconate dehydrogenase (decarboxylating) (6PGLUCONDEHYDROG_RXN_c), EC 1.1.1.44
   CPD-2961 + NADP -> CARBON-DIOXIDE + NADPH + RIBULOSE-5P  (cytoplasm)

Genes: Zm00001d029525, Zm00001d006185, Zm00001d022077, Zm00001d032045, Zm00001d015288, Zm00001d029502, Zm00001d025015, Zm00001d003252, Zm00001d017119, Zm00001d047587, Zm00001d025288, Zm00001d017760